Transport of unknown mechanism in an organism or community that the file does not name
Subsystem of SRR9222262.asm1 (Gibbons-Lab/2021_microbiome_course_data), a genome-scale metabolic model of an organism or community that the file does not name. It holds 5 reactions.
The model file names no subsystems; reactions are grouped by the subsystem or pathway that their identifiers have in BiGG, VMH, KEGG or MetaCyc, so a group may be only a fragment of its pathway.

reaction | equation | compartment | EC | gene rule | PMID
Acetamide transport, extracellular | Acetamide [extracellular space] → Acetamide [cytosol] | several | - | - | -
Release of biotin across the basolatral membrane | Biotin [cytosol] ⇌ Biotin [extracellular space] | several | - | - | -
DH23t | 2,3-Dihydroxybenzoate [cytosol] + H+ [cytosol] → 2,3-dihydroxybenzoate [extracellular space] | several | - | - | -
HAMt | Hydroxylamine [extracellular space] → Hydroxylamine [cytosol] | several | - | - | -
Thiamine transprot (passive - red blood cell) | Thiamin [extracellular space] ⇌ Thiamin [cytosol] | several | - | - | -